Biosynthesis of secondary metabolites - Chlamydia psittaci 01DC12
KEGG pathway cpsd01110
Organism: Chlamydia psittaci 01DC12 (Prokaryotes > Bacteria > Chlamydiota > Chlamydia)
Derived from the reference map by orthology, which does not show that the pathway is active here.
Class: Pathway map

[Heme biosynthesis, plants and bacteria, glutamate => heme (module M00121, complete in this genome)]
(1) L-Glutamate <=> L-Glutamyl-tRNA(Glu). tRNA(Glu) + L-Glutamate + ATP <=> L-Glutamyl-tRNA(Glu) + Diphosphate + AMP (R05578, EC 6.1.1.17). Catalysed by glutamyl-tRNA synthetase: gltX (BN356_1901).
(2) L-Glutamyl-tRNA(Glu) <=> (S)-4-Amino-5-oxopentanoate. L-Glutamyl-tRNA(Glu) + NADPH + H+ <=> (S)-4-Amino-5-oxopentanoate + tRNA(Glu) + NADP+ (R04109, EC 1.2.1.70). Catalysed by glutamyl-tRNA reductase: BN356_0291.
(3) (S)-4-Amino-5-oxopentanoate <=> 5-Aminolevulinate. 5-Aminolevulinate <=> (S)-4-Amino-5-oxopentanoate (R02272, EC 5.4.3.8). Catalysed by glutamate-1-semialdehyde 2,1-aminomutase: BN356_6211.
(4) 5-Aminolevulinate <=> Porphobilinogen. 2 5-Aminolevulinate <=> Porphobilinogen + 2 H2O (R00036, EC 4.2.1.24). Catalysed by porphobilinogen synthase: hemB (BN356_0001).
(5) Porphobilinogen <=> Hydroxymethylbilane. 4 Porphobilinogen + H2O <=> Hydroxymethylbilane + 4 Ammonia (R00084, EC 2.5.1.61). Catalysed by hydroxymethylbilane synthase: BN356_3371.
(6) Hydroxymethylbilane <=> Uroporphyrinogen III. Hydroxymethylbilane <=> Uroporphyrinogen III + H2O (R03165, EC 4.2.1.75). Catalysed by uroporphyrinogen-III synthase: BN356_2311.
(7) Uroporphyrinogen III <=> Coproporphyrinogen III. Uroporphyrinogen III <=> Coproporphyrinogen III + 4 CO2 (R03197, EC 4.1.1.37). Catalysed by uroporphyrinogen decarboxylase: BN356_8631.
(8) Coproporphyrinogen III <=> Protoporphyrinogen IX. Coproporphyrinogen III + 2 S-Adenosyl-L-methionine <=> Protoporphyrinogen IX + 2 CO2 + 2 L-Methionine + 2 5'-Deoxyadenosine (R06895, EC 1.3.98.3). Catalysed by oxygen-independent coproporphyrinogen III oxidase: BN356_8641.
(9) Protoporphyrinogen IX <=> Protoporphyrin. Protoporphyrinogen IX + 3 Oxygen <=> Protoporphyrin + 3 Hydrogen peroxide (R03222, EC 1.3.3.4). Catalysed by protoporphyrinogen/coproporphyrinogen III oxidase: BN356_8651.
(10) Protoporphyrin <=> Heme. Protoporphyrin + Fe2+ <=> Heme + 2 H+ (R00310, EC 4.98.1.1). Catalysed by protoporphyrin/coproporphyrin ferrochelatase: hemH (BN356_1441).

[Riboflavin biosynthesis, plants and bacteria, GTP => riboflavin/FMN/FAD (module M00125, partly present)]
(1) GTP <=> 2,5-Diamino-6-(5-phospho-D-ribosylamino)pyrimidin-4(3H)-one. GTP + 4 H2O <=> Formate + 2,5-Diamino-6-(5-phospho-D-ribosylamino)pyrimidin-4(3H)-one + 2 Orthophosphate (R00425, EC 3.5.4.25). Catalysed by 3,4-dihydroxy 2-butanone 4-phosphate synthase / GTP cyclohydrolase II: ribA (BN356_8841).
(2) 2,5-Diamino-6-(5-phospho-D-ribosylamino)pyrimidin-4(3H)-one <=> 5-Amino-6-(5'-phosphoribosylamino)uracil. 2,5-Diamino-6-(5-phospho-D-ribosylamino)pyrimidin-4(3H)-one + H2O <=> 5-Amino-6-(5'-phosphoribosylamino)uracil + Ammonia (R03459, EC 3.5.4.26). Catalysed by diaminohydroxyphosphoribosylaminopyrimidine deaminase / 5-amino-6-(5-phosphoribosylamino)uracil reductase: ribD (BN356_8851).
(3) 5-Amino-6-(5'-phosphoribosylamino)uracil <=> 5-Amino-6-(5'-phospho-D-ribitylamino)uracil. 5-Amino-6-(5'-phospho-D-ribitylamino)uracil + NADP+ <=> 5-Amino-6-(5'-phosphoribosylamino)uracil + NADPH + H+ (R03458, EC 1.1.1.193). Catalysed by diaminohydroxyphosphoribosylaminopyrimidine deaminase / 5-amino-6-(5-phosphoribosylamino)uracil reductase: ribD.
(4) 5-Amino-6-(5'-phospho-D-ribitylamino)uracil <=> 5-Amino-6-(1-D-ribitylamino)uracil. Reaction R07280. No gene is listed for this step.
(5) New starting compound: D-Ribulose 5-phosphate <=> L-3,4-Dihydroxybutan-2-one 4-phosphate. D-Ribulose 5-phosphate <=> L-3,4-Dihydroxybutan-2-one 4-phosphate + Formate (R07281, EC 4.1.99.12). Catalysed by 3,4-dihydroxy 2-butanone 4-phosphate synthase / GTP cyclohydrolase II: ribA.
(6) 5-Amino-6-(1-D-ribitylamino)uracil + L-3,4-Dihydroxybutan-2-one 4-phosphate <=> 6,7-Dimethyl-8-(D-ribityl)lumazine. 5-Amino-6-(1-D-ribitylamino)uracil + L-3,4-Dihydroxybutan-2-one 4-phosphate <=> 6,7-Dimethyl-8-(D-ribityl)lumazine + 2 H2O + Orthophosphate (R04457, EC 2.5.1.78). Catalysed by 6,7-dimethyl-8-ribityllumazine synthase: ribH (BN356_8831).
(7) 6,7-Dimethyl-8-(D-ribityl)lumazine <=> Riboflavin. 2 6,7-Dimethyl-8-(D-ribityl)lumazine <=> Riboflavin + 5-Amino-6-(1-D-ribitylamino)uracil (R00066, EC 2.5.1.9). Catalysed by riboflavin synthase: ribC (BN356_2211).
(8) Riboflavin <=> FMN. ATP + Riboflavin <=> ADP + FMN (R00549, EC 2.7.1.26). Catalysed by riboflavin kinase / FMN adenylyltransferase: ribF (BN356_4581).
(9) FMN <=> FAD. ATP + FMN <=> Diphosphate + FAD (R00161, EC 2.7.7.2). Catalysed by riboflavin kinase / FMN adenylyltransferase: ribF.

[C5 isoprenoid biosynthesis, non-mevalonate pathway (module M00096, partly present)]
(1) D-Glyceraldehyde 3-phosphate + Pyruvate <=> 1-Deoxy-D-xylulose 5-phosphate. Pyruvate + D-Glyceraldehyde 3-phosphate <=> 1-Deoxy-D-xylulose 5-phosphate + CO2 (R05636, EC 2.2.1.7). Catalysed by 1-deoxy-D-xylulose-5-phosphate synthase: dxs (BN356_3071).
(2) 1-Deoxy-D-xylulose 5-phosphate <=> 2-C-Methyl-D-erythritol 4-phosphate. 2-C-Methyl-D-erythritol 4-phosphate + NADP+ <=> 1-Deoxy-D-xylulose 5-phosphate + NADPH + H+ (R05688, EC 1.1.1.267). Catalysed by 1-deoxy-D-xylulose-5-phosphate reductoisomerase: dxr (BN356_4371).
(3) 2-C-Methyl-D-erythritol 4-phosphate <=> 4-(Cytidine 5'-diphospho)-2-C-methyl-D-erythritol. 2-C-Methyl-D-erythritol 4-phosphate + CTP <=> 4-(Cytidine 5'-diphospho)-2-C-methyl-D-erythritol + Diphosphate (R05633, EC 2.7.7.60). Catalysed by 2-C-methyl-D-erythritol 4-phosphate cytidylyltransferase: ispD (BN356_1711).
(4) 4-(Cytidine 5'-diphospho)-2-C-methyl-D-erythritol <=> 2-Phospho-4-(cytidine 5'-diphospho)-2-C-methyl-D-erythritol. 4-(Cytidine 5'-diphospho)-2-C-methyl-D-erythritol + ATP <=> 2-Phospho-4-(cytidine 5'-diphospho)-2-C-methyl-D-erythritol + ADP (R05634, EC 2.7.1.148). Catalysed by 4-diphosphocytidyl-2-C-methyl-D-erythritol kinase: BN356_8021.
(5) 2-Phospho-4-(cytidine 5'-diphospho)-2-C-methyl-D-erythritol <=> 2-C-Methyl-D-erythritol 2,4-cyclodiphosphate. 2-Phospho-4-(cytidine 5'-diphospho)-2-C-methyl-D-erythritol <=> 2-C-Methyl-D-erythritol 2,4-cyclodiphosphate + CMP (R05637, EC 4.6.1.12). Catalysed by 2-C-methyl-D-erythritol 2,4-cyclodiphosphate synthase: BN356_2021.
(6) 2-C-Methyl-D-erythritol 2,4-cyclodiphosphate <=> 1-Hydroxy-2-methyl-2-butenyl 4-diphosphate. 2-C-Methyl-D-erythritol 2,4-cyclodiphosphate + 2 Reduced ferredoxin <=> 1-Hydroxy-2-methyl-2-butenyl 4-diphosphate + H2O + 2 Oxidized ferredoxin (R08689, EC 1.17.7.1). Catalysed by (E)-4-hydroxy-3-methylbut-2-enyl-diphosphate synthase: BN356_4191. Alternatively: 1-Hydroxy-2-methyl-2-butenyl 4-diphosphate + H2O + Oxidized flavodoxin <=> 2-C-Methyl-D-erythritol 2,4-cyclodiphosphate + Reduced flavodoxin (R10859, EC 1.17.7.3). Catalysed by (E)-4-hydroxy-3-methylbut-2-enyl-diphosphate synthase: BN356_4191.
(7) 1-Hydroxy-2-methyl-2-butenyl 4-diphosphate <=> Isopentenyl diphosphate. 1-Hydroxy-2-methyl-2-butenyl 4-diphosphate + 2 Reduced ferredoxin + 2 H+ <=> Isopentenyl diphosphate + 2 Oxidized ferredoxin + H2O (R05884, EC 1.17.7.4). Catalysed by 4-hydroxy-3-methylbut-2-en-1-yl diphosphate reductase: BN356_7331.
(8) Isopentenyl diphosphate <=> Dimethylallyl diphosphate. Reaction R01123. No gene is listed for this step.

[Lysine biosynthesis, DAP aminotransferase pathway, aspartate => lysine (module M00527, partly present)]
(1) L-Aspartate <=> 4-Phospho-L-aspartate. ATP + L-Aspartate <=> ADP + 4-Phospho-L-aspartate (R00480, EC 2.7.2.4). Catalysed by aspartate kinase: lysC (BN356_6991).
(2) 4-Phospho-L-aspartate <=> L-Aspartate 4-semialdehyde. L-Aspartate 4-semialdehyde + Orthophosphate + NADP+ <=> 4-Phospho-L-aspartate + NADPH + H+ (R02291, EC 1.2.1.11). Catalysed by aspartate-semialdehyde dehydrogenase: asd (BN356_7001).
(3) L-Aspartate 4-semialdehyde <=> (2S,4S)-4-Hydroxy-2,3,4,5-tetrahydrodipicolinate. L-Aspartate 4-semialdehyde + Pyruvate <=> (2S,4S)-4-Hydroxy-2,3,4,5-tetrahydrodipicolinate + H2O (R10147, EC 4.3.3.7). Catalysed by 4-hydroxy-tetrahydrodipicolinate synthase: dapA (BN356_6981).
(4) (2S,4S)-4-Hydroxy-2,3,4,5-tetrahydrodipicolinate <=> 2,3,4,5-Tetrahydrodipicolinate. 2,3,4,5-Tetrahydrodipicolinate + NAD+ + H2O <=> (2S,4S)-4-Hydroxy-2,3,4,5-tetrahydrodipicolinate + NADH + H+ (R04198, EC 1.17.1.8). Catalysed by 4-hydroxy-tetrahydrodipicolinate reductase: dapB (BN356_7011). Alternatively: 2,3,4,5-Tetrahydrodipicolinate + NADP+ + H2O <=> (2S,4S)-4-Hydroxy-2,3,4,5-tetrahydrodipicolinate + NADPH + H+ (R04199, EC 1.17.1.8). Catalysed by 4-hydroxy-tetrahydrodipicolinate reductase: dapB.
(5) 2,3,4,5-Tetrahydrodipicolinate <=> LL-2,6-Diaminoheptanedioate. LL-2,6-Diaminoheptanedioate + 2-Oxoglutarate <=> 2,3,4,5-Tetrahydrodipicolinate + L-Glutamate + H2O (R07613, EC 2.6.1.83). Catalysed by LL-diaminopimelate aminotransferase: BN356_2561.
(6) LL-2,6-Diaminoheptanedioate <=> meso-2,6-Diaminoheptanedioate (R02735, EC 5.1.1.7). Catalysed by diaminopimelate epimerase: BN356_2341.
(7) meso-2,6-Diaminoheptanedioate <=> L-Lysine. Reaction R00451. No gene is listed for this step.

[Shikimate pathway, phosphoenolpyruvate + erythrose-4P => chorismate (module M00022, partly present)]
(1) Phosphoenolpyruvate + D-Erythrose 4-phosphate <=> 2-Dehydro-3-deoxy-D-arabino-heptonate 7-phosphate. Reaction R01826. No gene is listed for this step.
(2) 2-Dehydro-3-deoxy-D-arabino-heptonate 7-phosphate <=> 3-Dehydroquinate. 2-Dehydro-3-deoxy-D-arabino-heptonate 7-phosphate <=> 3-Dehydroquinate + Orthophosphate (R03083, EC 4.2.3.4). Catalysed by 3-dehydroquinate synthase: aroB (BN356_7141).
(3) 3-Dehydroquinate <=> 3-Dehydroshikimate. 3-Dehydroquinate <=> 3-Dehydroshikimate + H2O (R03084, EC 4.2.1.10). Catalysed by 3-dehydroquinate dehydratase / shikimate dehydrogenase: aroE (BN356_7151).
(4) 3-Dehydroshikimate <=> Shikimate. Shikimate + NADP+ <=> 3-Dehydroshikimate + NADPH + H+ (R02413, EC 1.1.1.25). Catalysed by 3-dehydroquinate dehydratase / shikimate dehydrogenase: aroE.
(5) Shikimate <=> Shikimate 3-phosphate. ATP + Shikimate <=> ADP + Shikimate 3-phosphate (R02412, EC 2.7.1.71). Catalysed by shikimate kinase: aroM (BN356_7121).
(6) Shikimate 3-phosphate <=> 5-O-(1-Carboxyvinyl)-3-phosphoshikimate. Phosphoenolpyruvate + Shikimate 3-phosphate <=> Orthophosphate + 5-O-(1-Carboxyvinyl)-3-phosphoshikimate (R03460, EC 2.5.1.19). Catalysed by 3-phosphoshikimate 1-carboxyvinyltransferase: aroA (BN356_7111).
(7) 5-O-(1-Carboxyvinyl)-3-phosphoshikimate <=> Chorismate. 5-O-(1-Carboxyvinyl)-3-phosphoshikimate <=> Chorismate + Orthophosphate (R01714, EC 4.2.3.5). Catalysed by chorismate synthase: aroC (BN356_7131).

[Trehalose biosynthesis, D-glucose-1P => trehalose (module M00565, partly present)]
(1) D-Glucose 1-phosphate <=> ADP-glucose. ATP + D-Glucose 1-phosphate <=> Diphosphate + ADP-glucose (R00948, EC 2.7.7.27). Catalysed by glucose-1-phosphate adenylyltransferase: glgC (BN356_1401).
(2) ADP-glucose <=> Amylose. ADP-glucose + Amylose <=> ADP + Amylose (R02421, EC 2.4.1.21). Catalysed by starch synthase: BN356_8091.
(3) Amylose <=> Starch (R02110, EC 2.4.1.18). Catalysed by 1,4-alpha-glucan branching enzyme: glgB (BN356_2731).
(4) Starch <=> Maltodextrin. Starch + n H2O <=> (n+1) Maltodextrin (R11261, EC 3.2.1.68). Catalysed by isoamylase: BN356_4041.
(5) Maltodextrin <=> 1-alpha-D-[(1->4)-alpha-D-Glucosyl](n-1)-alpha-D-glucopyranoside. Reaction R01824. No gene is listed for this step.
(6) 1-alpha-D-[(1->4)-alpha-D-Glucosyl](n-1)-alpha-D-glucopyranoside <=> alpha,alpha-Trehalose. Reaction R11256. No gene is listed for this step.

[C10-C20 isoprenoid biosynthesis, bacteria (module M00364, partly present)]
(1) Dimethylallyl diphosphate + Isopentenyl diphosphate <=> Geranyl diphosphate. Dimethylallyl diphosphate + Isopentenyl diphosphate <=> Diphosphate + Geranyl diphosphate (R01658, EC 2.5.1.1). Catalysed by geranylgeranyl diphosphate synthase, type II: ispA (BN356_9991).
(2) Geranyl diphosphate + Isopentenyl diphosphate <=> trans,trans-Farnesyl diphosphate. Geranyl diphosphate + Isopentenyl diphosphate <=> Diphosphate + trans,trans-Farnesyl diphosphate (R02003, EC 2.5.1.10). Catalysed by geranylgeranyl diphosphate synthase, type II: ispA.
(3) trans,trans-Farnesyl diphosphate + Isopentenyl diphosphate <=> Geranylgeranyl diphosphate. trans,trans-Farnesyl diphosphate + Isopentenyl diphosphate <=> Diphosphate + Geranylgeranyl diphosphate (R02061, EC 2.5.1.29). Catalysed by geranylgeranyl diphosphate synthase, type II: ispA.

[Further reactions]
- trans-Anhydromevalonate 5-phosphate <=> Isopentenyl phosphate. trans-Anhydromevalonate 5-phosphate <=> Isopentenyl phosphate + CO2 (R12895, EC 4.1.1.126). Catalysed by flavin prenyltransferase: BN356_5131.
- Glycine <=> L-Serine. 5,10-Methylenetetrahydrofolate + Glycine + H2O <=> Tetrahydrofolate + L-Serine (R00945, EC 2.1.2.1). Catalysed by glycine hydroxymethyltransferase: glyA (BN356_2321).
- Glycine <=> Ammonia. Glycine + Tetrahydrofolate + NAD+ <=> 5,10-Methylenetetrahydrofolate + Ammonia + CO2 + NADH + H+ (R01221, EC 1.4.1.27). Catalysed by dihydrolipoyl dehydrogenase: pdhD (BN356_9231); glycine cleavage system H protein: BN356_3561.
- Demethylmenaquinol <=> Menaquinol. Demethylmenaquinol + S-Adenosyl-L-methionine <=> Menaquinol + S-Adenosyl-L-homocysteine (R09736, EC 2.1.1.163). Catalysed by demethylmenaquinone methyltransferase / 2-methoxy-6-polyprenyl-1,4-benzoquinol methylase: BN356_2361.
- 4-Hydroxybenzoate + all-trans-Polyprenyl diphosphate <=> 4-Hydroxy-3-polyprenylbenzoate. all-trans-Polyprenyl diphosphate + 4-Hydroxybenzoate <=> 4-Hydroxy-3-polyprenylbenzoate + Diphosphate (R05000, EC 2.5.1.39). Catalysed by 4-hydroxybenzoate polyprenyltransferase: BN356_5121.
- 4-Hydroxy-3-polyprenylbenzoate <=> 2-Polyprenylphenol. 2-Polyprenylphenol + CO2 <=> 4-Hydroxy-3-polyprenylbenzoate (R04985, EC 4.1.1.98). Catalysed by flavin prenyltransferase: BN356_5131.
- 2-Methoxy-6-all-trans-polyprenyl-1,4-benzoquinol <=> 5-Methoxy-2-methyl-3-(all-trans-polyprenyl)benzene-1,4-diol. S-Adenosyl-L-methionine + 2-Methoxy-6-all-trans-polyprenyl-1,4-benzoquinol <=> S-Adenosyl-L-homocysteine + 5-Methoxy-2-methyl-3-(all-trans-polyprenyl)benzene-1,4-diol (R09737, EC 2.1.1.201). Catalysed by demethylmenaquinone methyltransferase / 2-methoxy-6-polyprenyl-1,4-benzoquinol methylase: BN356_2361.
- D-Mannose 6-phosphate <=> D-Mannose 1-phosphate (R01818, EC 5.4.2.8). Catalysed by phosphomannomutase: BN356_3411.
- Anthraniloyl-CoA <=> 2-Methylquinolin-4-ol. Anthraniloyl-CoA + 2 Malonyl-CoA <=> 2-Methylquinolin-4-ol + 3 CO2 + 3 CoA (R12049, EC 2.3.1.-). Catalysed by acyl carrier protein: acpP (BN356_4831).
- (S)-Malate <=> Oxaloacetate. (S)-Malate + NAD+ <=> Oxaloacetate + NADH + H+ (R00342, EC 1.1.1.37). Catalysed by malate dehydrogenase: BN356_7221.
- Phenylpyruvate <=> L-Phenylalanine. L-Phenylalanine + 2-Oxoglutarate <=> Phenylpyruvate + L-Glutamate (R00694, EC 2.6.1.1). Catalysed by aspartate aminotransferase: BN356_0051.
- trans,trans-Farnesyl diphosphate <=> di-trans,poly-cis-Undecaprenyl diphosphate. trans,trans-Farnesyl diphosphate + 8 Isopentenyl diphosphate <=> di-trans,poly-cis-Undecaprenyl diphosphate + 8 Diphosphate (R06447, EC 2.5.1.31). Catalysed by undecaprenyl diphosphate synthase: BN356_1841.
- Acyl-carrier protein + Malonyl-CoA <=> Malonyl-[acyl-carrier protein]. Malonyl-CoA + Acyl-carrier protein <=> CoA + Malonyl-[acyl-carrier protein] (R01626, EC 2.3.1.39). Catalysed by [acyl-carrier-protein] S-malonyltransferase: fabD (BN356_4811).
- Acetyl-CoA <=> Malonyl-CoA. ATP + Acetyl-CoA + HCO3- <=> ADP + Orthophosphate + Malonyl-CoA (R00742, EC 6.4.1.2). Catalysed by acetyl-CoA carboxylase, biotin carboxylase subunit: accC (BN356_5511); acetyl-CoA carboxylase carboxyl transferase subunit alpha: accA (BN356_3771); acetyl-CoA carboxylase carboxyl transferase subunit beta: BN356_3431; acetyl-CoA carboxylase biotin carboxyl carrier protein: BN356_5501.
- Malonyl-CoA <=> Dodecanoyl-[acyl-carrier protein]. Malonyl-CoA + Acetyl-CoA <=> Dodecanoyl-[acyl-carrier protein] (R11671). Catalysed by 3-oxoacyl-[acyl-carrier protein] reductase: fabG (BN356_4821), BN356_7051; enoyl-[acyl-carrier protein] reductase I: BN356_3851; [acyl-carrier-protein] S-malonyltransferase: fabD.
- L-Aspartate <=> Oxaloacetate. L-Aspartate + 2-Oxoglutarate <=> Oxaloacetate + L-Glutamate (R00355, EC 2.6.1.1). Catalysed by aspartate aminotransferase: BN356_0051.
- Pyruvate <=> Phosphoenolpyruvate. ATP + Pyruvate <=> ADP + Phosphoenolpyruvate (R00200, EC 2.7.1.40). Catalysed by pyruvate kinase: pykA (BN356_6631).
- Pyruvate <=> Acetyl-CoA. Pyruvate + CoA + NAD+ <=> Acetyl-CoA + CO2 + NADH + H+ (R00209, EC 1.2.1.104). Catalysed by pyruvate dehydrogenase E1 component subunit alpha: pdhA (BN356_4741); pyruvate dehydrogenase E1 component subunit beta: pdhB (BN356_4731); dihydrolipoyl dehydrogenase: pdhD; pyruvate dehydrogenase E2 component (dihydrolipoyllysine-residue acetyltransferase): pdhC (BN356_4721).
- Oxaloacetate <=> Phosphoenolpyruvate. GTP + Oxaloacetate <=> GDP + Phosphoenolpyruvate + CO2 (R00431, EC 4.1.1.32). Catalysed by phosphoenolpyruvate carboxykinase (GTP): BN356_9051.
- Oxaloacetate <=> Phosphoenolpyruvate. ITP + Oxaloacetate <=> IDP + Phosphoenolpyruvate + CO2 (R00726, EC 4.1.1.32). Catalysed by phosphoenolpyruvate carboxykinase (GTP): BN356_9051.
- 4-Coumarate <=> 4-Hydroxystyrene. 4-Coumarate <=> 4-Hydroxystyrene + CO2 (R02952, EC 4.1.1.102). Catalysed by flavin prenyltransferase: BN356_5131.
- L-Tyrosine <=> 3-(4-Hydroxyphenyl)pyruvate. L-Tyrosine + 2-Oxoglutarate <=> 3-(4-Hydroxyphenyl)pyruvate + L-Glutamate (R00734, EC 2.6.1.1). Catalysed by aspartate aminotransferase: BN356_0051.
- Dimethylallyl diphosphate <=> tRNA containing 6-isopentenyladenosine. Dimethylallyl diphosphate + tRNA adenine <=> Diphosphate + tRNA containing 6-isopentenyladenosine (R01122, EC 2.5.1.75). Catalysed by tRNA dimethylallyltransferase: BN356_8421.
- Dimethylallyl diphosphate <=> 1-Hydroxy-2-methyl-2-butenyl 4-diphosphate. Dimethylallyl diphosphate + 2 Oxidized ferredoxin + H2O <=> 1-Hydroxy-2-methyl-2-butenyl 4-diphosphate + 2 Reduced ferredoxin + 2 H+ (R08210, EC 1.17.7.4). Catalysed by 4-hydroxy-3-methylbut-2-en-1-yl diphosphate reductase: BN356_7331.
- 3-[(1-Carboxyvinyl)oxy]benzoate <=> 6-Amino-6-deoxyfutalosine. S-Adenosyl-L-methionine + 3-[(1-Carboxyvinyl)oxy]benzoate + H2O <=> 6-Amino-6-deoxyfutalosine + L-Methionine + HCO3- (R10667, EC 2.5.1.120). Catalysed by aminodeoxyfutalosine synthase: BN356_2381.
- Dehypoxanthine futalosine <=> Cyclic dehypoxanthine futalosine. Dehypoxanthine futalosine + S-Adenosyl-L-methionine <=> Cyclic dehypoxanthine futalosine + 5'-Deoxyadenosine + L-Methionine (R08588, EC 1.21.98.1). Catalysed by cyclic dehypoxanthinyl futalosine synthase: BN356_8411.
- L-Valine <=> 3-Methyl-2-oxobutanoic acid. L-Valine + H2O + NAD+ <=> 3-Methyl-2-oxobutanoic acid + Ammonia + NADH + H+ (R01434, EC 1.4.1.9). Catalysed by leucine dehydrogenase: BN356_8341.
- L-Isoleucine <=> (S)-3-Methyl-2-oxopentanoic acid. L-Isoleucine + NAD+ + H2O <=> (S)-3-Methyl-2-oxopentanoic acid + Ammonia + NADH + H+ (R02196, EC 1.4.1.9). Catalysed by leucine dehydrogenase: BN356_8341.
- 2-Oxoglutarate <=> Succinyl-CoA. 2-Oxoglutarate + CoA + NAD+ <=> Succinyl-CoA + CO2 + NADH + H+ (R08549, EC 1.2.1.105). Catalysed by 2-oxoglutarate dehydrogenase E1 component: sucA (BN356_4161); dihydrolipoyl dehydrogenase: pdhD; 2-oxoglutarate dehydrogenase E2 component (dihydrolipoamide succinyltransferase): BN356_2261, sucB (BN356_4171).
- Uroporphyrinogen I <=> Coproporphyrinogen I. Uroporphyrinogen I <=> Coproporphyrinogen I + 4 CO2 (R04972, EC 4.1.1.37). Catalysed by uroporphyrinogen decarboxylase: BN356_8631.
- Coproporphyrinogen III <=> Coproporphyrin III. Coproporphyrinogen III + 3 Oxygen <=> Coproporphyrin III + 3 Hydrogen peroxide (R04178, EC 1.3.3.15). Catalysed by protoporphyrinogen/coproporphyrinogen III oxidase: BN356_8651.
- 3-Phospho-D-glycerate <=> 3-Phospho-D-glyceroyl phosphate. ATP + 3-Phospho-D-glycerate <=> ADP + 3-Phospho-D-glyceroyl phosphate (R01512, EC 2.7.2.3). Catalysed by phosphoglycerate kinase: pgk (BN356_0671).
- 2-Phospho-D-glycerate <=> Phosphoenolpyruvate. 2-Phospho-D-glycerate <=> Phosphoenolpyruvate + H2O (R00658, EC 4.2.1.11). Catalysed by enolase 1/2/3: eno (BN356_9531).
- 2-Phospho-D-glycerate <=> 3-Phospho-D-glycerate (R01518, EC 5.4.2.11). Catalysed by 2,3-bisphosphoglycerate-dependent phosphoglycerate mutase: BN356_8931.
- CDP-diacylglycerol <=> Phosphatidylserine. CDP-diacylglycerol + L-Serine <=> CMP + Phosphatidylserine (R01800, EC 2.7.8.8). Catalysed by CDP-diacylglycerol---serine O-phosphatidyltransferase: BN356_7701.
- Phosphatidylserine <=> Phosphatidylethanolamine. Phosphatidylserine <=> Phosphatidylethanolamine + CO2 (R02055, EC 4.1.1.65). Catalysed by phosphatidylserine decarboxylase: BN356_9171.
- Phosphatidate <=> CDP-diacylglycerol. CTP + Phosphatidate <=> Diphosphate + CDP-diacylglycerol (R01799, EC 2.7.7.41). Catalysed by phosphatidate cytidylyltransferase: BN356_1831.
- Phosphatidate <=> 1-Acyl-sn-glycerol 3-phosphate. Phosphatidate + CoA <=> 1-Acyl-sn-glycerol 3-phosphate + Acyl-CoA (R02241, EC 2.3.1.51). Catalysed by 1-acyl-sn-glycerol-3-phosphate acyltransferase: BN356_1811, BN356_8321.
- ADP <=> ATP. ATP + NDP <=> ADP + Nucleoside triphosphate (R00331, EC 2.7.4.6). Catalysed by nucleoside-diphosphate kinase: ndk (BN356_1271).
- sn-Glycerol 3-phosphate <=> Glycerone phosphate. sn-Glycerol 3-phosphate + NAD+ <=> Glycerone phosphate + NADH + H+ (R00842, EC 1.1.1.94). Catalysed by glycerol-3-phosphate dehydrogenase (NAD(P)+): BN356_9011.
- sn-Glycerol 3-phosphate <=> Glycerone phosphate. sn-Glycerol 3-phosphate + NADP+ <=> Glycerone phosphate + NADPH + H+ (R00844, EC 1.1.1.94). Catalysed by glycerol-3-phosphate dehydrogenase (NAD(P)+): BN356_9011.
- D-Ribulose 5-phosphate <=> D-Xylulose 5-phosphate (R01529, EC 5.1.3.1). Catalysed by ribulose-phosphate 3-epimerase: BN356_5481.
- 2-Polyprenyl-6-methoxy-1,4-benzoquinone <=> 2-Polyprenyl-3-methyl-6-methoxy-1,4-benzoquinone. 2-Polyprenyl-6-methoxy-1,4-benzoquinone + S-Adenosyl-L-methionine <=> 2-Polyprenyl-3-methyl-6-methoxy-1,4-benzoquinone + S-Adenosyl-L-homocysteine (R08774). Catalysed by demethylmenaquinone methyltransferase / 2-methoxy-6-polyprenyl-1,4-benzoquinol methylase: BN356_2361.
- D-Fructose 6-phosphate <=> D-Fructose 1,6-bisphosphate. ATP + D-Fructose 6-phosphate <=> ADP + D-Fructose 1,6-bisphosphate (R00756, EC 2.7.1.11). Catalysed by 6-phosphofructokinase 1: BN356_5961.
- D-Fructose 1,6-bisphosphate <=> Glycerone phosphate + D-Glyceraldehyde 3-phosphate (R01068, EC 4.1.2.13). Catalysed by fructose-bisphosphate aldolase, class I: fbaB (BN356_4951).
- D-Glyceraldehyde 3-phosphate <=> Glycerone phosphate (R01015, EC 5.3.1.1). Catalysed by triosephosphate isomerase (TIM): tpiA (BN356_3111).
- D-Glyceraldehyde 3-phosphate <=> 3-Phospho-D-glyceroyl phosphate. D-Glyceraldehyde 3-phosphate + Orthophosphate + NAD+ <=> 3-Phospho-D-glyceroyl phosphate + NADH + H+ (R01061, EC 1.2.1.12). Catalysed by glyceraldehyde 3-phosphate dehydrogenase (phosphorylating): gapA (BN356_1211).
- D-Glyceraldehyde 3-phosphate + D-Fructose 6-phosphate <=> D-Erythrose 4-phosphate + D-Xylulose 5-phosphate. D-Fructose 6-phosphate + D-Glyceraldehyde 3-phosphate <=> D-Erythrose 4-phosphate + D-Xylulose 5-phosphate (R01067, EC 2.2.1.1). Catalysed by transketolase: BN356_8601.
- D-Glyceraldehyde 3-phosphate + Sedoheptulose 7-phosphate <=> D-Xylulose 5-phosphate + D-Ribose 5-phosphate. Sedoheptulose 7-phosphate + D-Glyceraldehyde 3-phosphate <=> D-Ribose 5-phosphate + D-Xylulose 5-phosphate (R01641, EC 2.2.1.1). Catalysed by transketolase: BN356_8601.
- D-Ribose 5-phosphate <=> D-Ribulose 5-phosphate (R01056, EC 5.3.1.6). Catalysed by ribose 5-phosphate isomerase A: BN356_6241.
- D-Glyceraldehyde 3-phosphate + Sedoheptulose 7-phosphate <=> D-Erythrose 4-phosphate + D-Fructose 6-phosphate. Sedoheptulose 7-phosphate + D-Glyceraldehyde 3-phosphate <=> D-Erythrose 4-phosphate + D-Fructose 6-phosphate (R08575, EC 2.2.1.2). Catalysed by transaldolase: talA (BN356_6771).
- D-Fructose 6-phosphate <=> D-Fructose 1,6-bisphosphate. Diphosphate + D-Fructose 6-phosphate <=> Orthophosphate + D-Fructose 1,6-bisphosphate (R00764, EC 2.7.1.90). Catalysed by diphosphate-dependent phosphofructokinase: BN356_5981.
- 2-Oxoadipate <=> Glutaryl-CoA. 2-Oxoadipate + CoA + NAD+ <=> Glutaryl-CoA + CO2 + NADH + H+ (R01933, EC 1.2.1.-). Catalysed by dihydrolipoyl dehydrogenase: pdhD; 2-oxoglutarate dehydrogenase E2 component (dihydrolipoamide succinyltransferase): BN356_2261, sucB.
- L-Arginine <=> Agmatine. L-Arginine <=> Agmatine + CO2 (R00566, EC 4.1.1.19). Catalysed by arginine decarboxylase: BN356_7181.
- (S)-Malate <=> Fumarate. (S)-Malate <=> Fumarate + H2O (R01082, EC 4.2.1.2). Catalysed by fumarate hydratase, class II: fumR (BN356_7371).
- alpha-D-Glucose 6-phosphate <=> beta-D-Glucose 6-phosphate (R02739, EC 5.3.1.9). Catalysed by glucose-6-phosphate isomerase: pgi (BN356_7241).
- beta-D-Glucose 6-phosphate <=> D-Glucono-1,5-lactone 6-phosphate. beta-D-Glucose 6-phosphate + NADP+ <=> D-Glucono-1,5-lactone 6-phosphate + NADPH + H+ (R02736, EC 1.1.1.363, 1.1.1.49). Catalysed by glucose-6-phosphate 1-dehydrogenase: zwf (BN356_5371).
- D-Glucono-1,5-lactone 6-phosphate <=> 6-Phospho-D-gluconate. D-Glucono-1,5-lactone 6-phosphate + H2O <=> 6-Phospho-D-gluconate (R02035, EC 3.1.1.31). Catalysed by 6-phosphogluconolactonase: pgl (BN356_5361).
- 6-Phospho-D-gluconate <=> D-Ribulose 5-phosphate. 6-Phospho-D-gluconate + NADP+ <=> D-Ribulose 5-phosphate + CO2 + NADPH + H+ (R01528, EC 1.1.1.44). Catalysed by 6-phosphogluconate dehydrogenase: gnd (BN356_4281).
- 6-Phospho-D-gluconate <=> D-Ribulose 5-phosphate. 6-Phospho-D-gluconate + NAD+ <=> D-Ribulose 5-phosphate + CO2 + NADH + H+ (R10221, EC 1.1.1.343). Catalysed by 6-phosphogluconate dehydrogenase: gnd.
- beta-D-Glucose 6-phosphate <=> D-Glucono-1,5-lactone 6-phosphate. beta-D-Glucose 6-phosphate + NAD+ <=> D-Glucono-1,5-lactone 6-phosphate + NADH + H+ (R10907, EC 1.1.1.363). Catalysed by glucose-6-phosphate 1-dehydrogenase: zwf.
- alpha-D-Glucose 6-phosphate <=> beta-D-Fructose 6-phosphate (R02740, EC 5.3.1.9). Catalysed by glucose-6-phosphate isomerase: pgi.
- alpha-D-Glucose 6-phosphate <=> D-Fructose 6-phosphate (R13199, EC 5.3.1.9). Catalysed by glucose-6-phosphate isomerase: pgi.
- D-Glucose 6-phosphate <=> D-Fructose 6-phosphate (R00771, EC 5.3.1.9). Catalysed by glucose-6-phosphate isomerase: pgi.
- Starch <=> D-Glucose 1-phosphate. Starch + Orthophosphate <=> Amylose + D-Glucose 1-phosphate (R02111, EC 2.4.1.1). Catalysed by glycogen phosphorylase: glgP (BN356_4711); 4-alpha-glucanotransferase: malQ (BN356_4521).
- Succinate <=> Succinyl-CoA. ATP + Succinate + CoA <=> ADP + Orthophosphate + Succinyl-CoA (R00405, EC 6.2.1.5). Catalysed by succinyl-CoA synthetase alpha subunit: sucD (BN356_7751); succinyl-CoA synthetase beta subunit: sucC (BN356_7761).
- Succinate <=> Fumarate. Quinone + Succinate <=> Hydroquinone + Fumarate (R02164, EC 1.3.5.1). Catalysed by succinate dehydrogenase flavoprotein subunit: sdhA (BN356_9581); succinate dehydrogenase iron-sulfur subunit: sdhB (BN356_9571); succinate dehydrogenase cytochrome b subunit: sdhC (BN356_9591).
- Fe-coproporphyrin III <=> Coproporphyrin III. Fe-coproporphyrin III + 2 H+ <=> Coproporphyrin III + Fe2+ (R11329, EC 4.99.1.9). Catalysed by protoporphyrin/coproporphyrin ferrochelatase: hemH.
- Aminofructose 6-phosphate <=> Iminoerythrose 4-phosphate. Aminofructose 6-phosphate + D-Ribose 5-phosphate <=> Iminoerythrose 4-phosphate + Sedoheptulose 7-phosphate (R06590, EC 2.2.1.1). Catalysed by transketolase: BN356_8601.
- AMP <=> ADP. ATP + AMP <=> 2 ADP (R00127, EC 2.7.4.3). Catalysed by adenylate kinase: adk (BN356_5321), BN356_7391.
- IMP <=> Xanthosine 5'-phosphate. IMP + NAD+ + H2O <=> Xanthosine 5'-phosphate + NADH + H+ (R01130, EC 1.1.1.205). Catalysed by IMP dehydrogenase: BN356_5641.
- Xanthosine 5'-phosphate <=> Xanthosine. Xanthosine 5'-phosphate + H2O <=> Xanthosine + Orthophosphate (R02719, EC 3.1.3.5). Catalysed by 5'/3'-nucleotidase: BN356_5161.
- L-Leucine <=> 4-Methyl-2-oxopentanoate. L-Leucine + H2O + NAD+ <=> 4-Methyl-2-oxopentanoate + Ammonia + NADH + H+ (R01088, EC 1.4.1.9). Catalysed by leucine dehydrogenase: BN356_8341.
- Apo-[acyl-carrier protein] <=> Acyl-carrier protein. CoA + Apo-[acyl-carrier protein] <=> Adenosine 3',5'-bisphosphate + Acyl-carrier protein (R01625, EC 2.7.8.7). Catalysed by holo-[acyl-carrier protein] synthase: acpS (BN356_4651).
- 2-Octaprenyl-6-methoxy-1,4-benzoquinone <=> 2-Octaprenyl-3-methyl-6-methoxy-1,4-benzoquinone. 2-Octaprenyl-6-methoxy-1,4-benzoquinone + S-Adenosyl-L-methionine <=> 2-Octaprenyl-3-methyl-6-methoxy-1,4-benzoquinone + S-Adenosyl-L-homocysteine (R04990). Catalysed by demethylmenaquinone methyltransferase / 2-methoxy-6-polyprenyl-1,4-benzoquinol methylase: BN356_2361.
- (S)-3-Methyl-2-oxopentanoic acid + Enzyme N6-(lipoyl)lysine <=> [Dihydrolipoyllysine-residue (2-methylpropanoyl)transferase] S-(2-methylbutanoyl)dihydrolipoyllysine + CO2 (R04225, EC 1.2.4.4). Catalysed by 2-oxoisovalerate dehydrogenase E1 component: BN356_3251.
- Enzyme N6-(dihydrolipoyl)lysine + NAD+ <=> Enzyme N6-(lipoyl)lysine + NADH + H+ (R07618, EC 1.8.1.4). Catalysed by dihydrolipoyl dehydrogenase: pdhD.

[Other genes on the map]
- BN356_7951: putative fatty acid/phospholipid synthesis protein [K03621; EC 2.3.1.274]

[Modules complete in this genome]
- Heme biosynthesis, plants and bacteria, glutamate => heme (M00121)

[Related pathways]
- Glycolysis / Gluconeogenesis; Citrate cycle (TCA cycle); Pentose phosphate pathway; Mycolic acid biosynthesis; Ubiquinone and other terpenoid-quinone biosynthesis; Purine metabolism; Alanine, aspartate and glutamate metabolism; Glycine, serine and threonine metabolism; Monobactam biosynthesis; Cysteine and methionine metabolism; Valine, leucine and isoleucine degradation; Valine, leucine and isoleucine biosynthesis; Lysine biosynthesis; Phenylalanine, tyrosine and tryptophan biosynthesis; Starch and sucrose metabolism; Glycerolipid metabolism; Glycerophospholipid metabolism; Glyoxylate and dicarboxylate metabolism; Riboflavin metabolism; Pantothenate and CoA biosynthesis; Porphyrin metabolism; Terpenoid backbone biosynthesis
